Pathway: Cyanoamino acid metabolism - Sphingomonas sp. M1-B02
KEGG pathway spmb00460
Organism: Sphingomonas sp. M1-B02 (Prokaryotes > Bacteria > Alphaproteobacteria > Sphingomonas)
Projected from a reference pathway through KEGG orthologs, so not all of it need apply to this organism.
Only part of this genome's gene assignments is listed here.
Class: Metabolism > Metabolism of other amino acids

Reactions
- 3-Cyano-L-alanine => gamma-Glutamyl-beta-cyanoalanine. 3-Cyano-L-alanine + L-Glutamate <=> gamma-Glutamyl-beta-cyanoalanine + H2O (R03970, EC 2.3.2.2). Catalysed by gamma-glutamyltranspeptidase / glutathione hydrolase: ggt (OKW87_09530).
- 3-Aminopropiononitrile => gamma-Glutamyl-beta-aminopropiononitrile. 3-Aminopropiononitrile + L-Glutamate <=> gamma-Glutamyl-beta-aminopropiononitrile + H2O (R03971, EC 2.3.2.2). Catalysed by gamma-glutamyltranspeptidase / glutathione hydrolase: ggt.
- Dhurrin => (S)-4-Hydroxymandelonitrile. Dhurrin + H2O <=> (S)-4-Hydroxymandelonitrile + beta-D-Glucose (R10035, EC 3.2.1.21). Catalysed by beta-glucosidase: OKW87_10365.
- Prunasin => Mandelonitrile. Prunasin + H2O <=> Mandelonitrile + D-Glucose (R02558, EC 3.2.1.21). Catalysed by beta-glucosidase: OKW87_10365.
- Amygdalin => Prunasin. Prunasin + D-Glucose <=> Amygdalin + H2O (R02985, EC 3.2.1.21). Catalysed by beta-glucosidase: OKW87_10365.
- Lotaustralin => (2R)-2-Hydroxy-2-methylbutanenitrile. Lotaustralin + H2O <=> (2R)-2-Hydroxy-2-methylbutanenitrile + beta-D-Glucose (R10039, EC 3.2.1.21). Catalysed by beta-glucosidase: OKW87_10365.
- Linamarin => Acetone cyanohydrin. Linamarin + H2O <=> Acetone cyanohydrin + beta-D-Glucose (R10040, EC 3.2.1.21). Catalysed by beta-glucosidase: OKW87_10365.
